AGORA2 Burkholderiales bacterium YL45: Cell wall biosynthesis
Organism: Burkholderiales bacterium YL45
19 reactions and 14 genes.

reaction | equation | compartment | EC | gene rule | PMID
G1PACT: glucosamine-1-phosphate N-acetyltransferase | Acetyl-CoA + D-Glucosamine 1-phosphate → N-Acetyl-D-glucosamine 1-phosphate + CoA + H+ | cytosol | 2.3.1.157 | A4V04_RS10765 and A4V04_RS10765 | -
GLNSP1: glutamine synthetase (uaaAgld) | ATP + Ammonium + Undecaprenyl-diphospho-N-acetylmuramoyl-(N-acetylglucosamine)-L-alanyl-D-glutamyl-L-lysyl-D-alanyl-D-alanine → ADP + H+ + phosphate + Undecaprenyl-diphospho-N-acetylmuramoyl-(N-acetylglucosamine)-L-alanyl-D-glutaminyl-L-lysyl-D-alanyl-D-alanine | cytosol | 6.3.1.2 | A4V04_RS05665 | -
PGAMT: phosphoglucosamine mutase | D-Glucosamine 1-phosphate ⇌ D-Glucosamine 6-phosphate | cytosol | 5.4.2.10 | A4V04_RS12960 | -
TDPDRE: DTDP-4-Dehydrorhamnose 3, 5-Epimerase | dTDP-4-dehydro-6-deoxy-alpha-D-glucose(2-) → dTDP-4-dehydro-6-deoxy-L-mannose(2-) | cytosol | 5.1.3.13 | A4V04_RS02450 | -
UAPGR: UDP-N-acetylenolpyruvoylglucosamine reductase | H+ + NADPH + UDP-N-acetyl-3-O-(1-carboxyvinyl)-D-glucosamine → NADP+ + UDP-N-acetylmuramate | cytosol | 1.1.1.158 | A4V04_RS05335 | -
UAMAS: UDP-N-acetylmuramoyl-L-alanine synthetase | L-alanine + ATP + UDP-N-acetylmuramate → ADP + H+ + phosphate + UDP-N-acetylmuramoyl-L-alanine | cytosol | 6.3.2.8 | A4V04_RS12010 | -
UAMAGS: UDP-N-acetylmuramoyl-L-alanyl-D-glutamate synthetase | ATP + D-Glutamate + UDP-N-acetylmuramoyl-L-alanine → ADP + H+ + phosphate + UDP-N-acetylmuramoyl-L-alanyl-D-glutamate | cytosol | 6.3.2.9 | A4V04_RS12025 | -
UAAGDS: UDP-N-acetylmuramoyl-L-alanyl-D-glutamyl-meso-2,6-diaminopimelate synthetase | meso-2,6-Diaminoheptanedioate + ATP + UDP-N-acetylmuramoyl-L-alanyl-D-glutamate → ADP + H+ + phosphate + UDP-N-acetylmuramoyl-L-alanyl-D-gamma-glutamyl-meso-2,6-diaminopimelate | cytosol | 6.3.2.13 | A4V04_RS12040 | -
UGMDDS: UDP-N-acetylmuramoyl-L-alanyl-D-glutamyl-meso-2,6-diaminopimeloyl-D-alanyl-D-alanine synthetase | D-Alanyl-D-alanine + ATP + UDP-N-acetylmuramoyl-L-alanyl-D-gamma-glutamyl-meso-2,6-diaminopimelate → ADP + H+ + phosphate + UDP-N-acetylmuramoyl-L-alanyl-D-glutamyl-meso-2,6-diaminopimeloyl-D-alanyl-D-alanine | cytosol | 6.3.2.15 | - | -
PAPPT3: phospho-N-acetylmuramoyl-pentapeptide-transferase (meso-2,6-diaminopimelate) | Undecaprenyl phosphate + UDP-N-acetylmuramoyl-L-alanyl-D-glutamyl-meso-2,6-diaminopimeloyl-D-alanyl-D-alanine → Undecaprenyl-diphospho-N-acetylmuramoyl-L-alanyl-D-glutamyl-meso-2,6-diaminopimeloyl-D-alanyl-D-alanine + UMP | cytosol | 2.7.8.13 | A4V04_RS12030 | -
UAGPT3: UDP-N-acetylglucosamine-N-acetylmuramyl-(pentapeptide)pyrophosphoryl-undecaprenol N-acetylglucosamine transferase | UDP-N-acetyl-alpha-D-glucosamine(2-) + Undecaprenyl-diphospho-N-acetylmuramoyl-L-alanyl-D-glutamyl-meso-2,6-diaminopimeloyl-D-alanyl-D-alanine → H+ + Undecaprenyl-diphospho-N-acetylmuramoyl-(N-acetylglucosamine)-L-ala-D-glu-meso-2,6-diaminopimeloyl-D-ala-D-ala + UDP | cytosol | 2.4.1.227 | A4V04_RS12015 | -
GLNSP3: glutamine synthetase (uaagmda) | ATP + Ammonium + Undecaprenyl-diphospho-N-acetylmuramoyl-(N-acetylglucosamine)-L-ala-D-glu-meso-2,6-diaminopimeloyl-D-ala-D-ala → ADP + H+ + phosphate + Undecaprenyl-diphospho-N-acetylmuramoyl-(N-acetylglucosamine)-L-alanyl-D-glutaminyl-meso-2,6-diaminopimeloyl-D-alanyl-D-alanine | cytosol | 6.3.1.2 | A4V04_RS05665 | -
PEPGLY: Peptidoglycan subunit synthesis | Peptidoglycan polymer (n-1 subunits) + H+ + Undecaprenyl-diphospho-N-acetylmuramoyl-(N-acetylglucosamine)-L-ala-D-glu-meso-2,6-diaminopimeloyl-D-ala-D-ala → Peptidoglycan polymer (n subunits) + CO2 + Undecaprenyl diphosphate | cytosol | - | A4V04_RS12790 | -
UDCPDP: undecaprenyl-diphosphatase | H2O + Undecaprenyl diphosphate → H+ + phosphate + Undecaprenyl phosphate | cytosol | 3.6.1.27 | A4V04_RS12535 | -
PAPPT2: phospho-N-acetylmuramoyl-pentapeptide-transferase (gamma-glutamate) | UDP-N-acetylmuramoyl-L-alanyl-gamma-D-glutamyl-L-lysyl-D-alanyl-D-alanine + Undecaprenyl phosphate → Undecaprenyl-diphospho-N-acetylmuramoyl-L-alanyl-gamma-D-glutamyl-L-lysyl-D-alanyl-D-alanine + UMP | cytosol | 2.7.8.13 | A4V04_RS12030 | -
UAGPT2: UDP-N-acetylglucosamine-N-acetylmuramyl-(pentapeptide)pyrophosphoryl-undecaprenol N-acetylglucosamine transferase | Undecaprenyl-diphospho-N-acetylmuramoyl-L-alanyl-gamma-D-glutamyl-L-lysyl-D-alanyl-D-alanine + UDP-N-acetyl-alpha-D-glucosamine(2-) → H+ + Undecaprenyl-diphospho-N-acetylmuramoyl-(N-acetylglucosamine)-L-alanyl-gamma-D-glutamyl-L-lysyl-D-alanyl-D-alanine + UDP | cytosol | 2.4.1.227 | A4V04_RS12015 | -
GLNSP2: glutamine synthetase (uaaGgla) | ATP + Ammonium + Undecaprenyl-diphospho-N-acetylmuramoyl-(N-acetylglucosamine)-L-alanyl-gamma-D-glutamyl-L-lysyl-D-alanyl-D-alanine → ADP + H+ + phosphate + Undecaprenyl-diphospho-N-acetylmuramoyl-(N-acetylglucosamine)-L-alanyl-D-isoglutaminyl-L-lysyl-D-alanyl-D-alanine | cytosol | 6.3.1.2 | A4V04_RS05665 | -
UDCPDPS: Undecaprenyl diphosphate synthase | Farnesyl diphosphate + 8 Isopentenyl diphosphate → 8 Diphosphate + Undecaprenyl diphosphate | cytosol | 2.5.1.31 | A4V04_RS05885 | -
URFGTT | 2-Octaprenyl-6-methoxy-1,4-benzoquinone + S-Adenosyl-L-methionine → 2-Octaprenyl-3-methyl-6-methoxy-1,4-benzoquinone + S-Adenosyl-L-homocysteine + H+ | cytosol | 2.1.1.- | A4V04_RS12925 | -